Oxidative Phosphorylation in an organism or community that the file does not name
Subsystem of OcolligataOC4 (maureencarey/paradigm), a genome-scale metabolic model of an organism or community that the file does not name. It holds 6 reactions and 8 genes.
The model file names no subsystems; reactions are grouped by the subsystem or pathway that their identifiers have in BiGG, VMH, KEGG or MetaCyc, so a group may be only a fragment of its pathway.

1. Thioredoxin reductase (NADPH) (TRDR), EC 1.6.4.5, 1.8.1.9
   H+ + NADPH + Oxidized thioredoxin => NADP+ + Reduced thioredoxin  (cytosol)
   Genes: M896_020900-t26_1-p1

2. Glycerol-3-phosphate dehydrogenase (menaquinone-8) (G3PD6)
   Glycerol 3-phosphate + Menaquinone 8 => Dihydroxyacetone phosphate + Menaquinol 8  (cytosol)
   Genes: M896_050800-t26_1-p1

3. Glycerol-3-phosphate dehydrogenase (ubiquinone-8) (G3PD5)
   Glycerol 3-phosphate + Ubiquinone-8 => Dihydroxyacetone phosphate + Ubiquinol-8  (cytosol)
   Genes: M896_050800-t26_1-p1

4. Calcium transport via ABC system (CA2abc), EC 3.6.3.8
   ATP [cytosol] + Calcium [extracellular space] + H2O [cytosol] => ADP [cytosol] + Calcium [cytosol] + H+ [cytosol] + Phosphate [cytosol]
   Genes: M896_020580-t26_1-p1 or M896_021800-t26_1-p1

5. Glycerol-3-phosphate dehydrogenase (demethylmenaquinone-8) (G3PD7), EC 1.1.99.5
   2-Demethylmenaquinone 8 + Glycerol 3-phosphate => 2-Demethylmenaquinol 8 + Dihydroxyacetone phosphate  (cytosol)
   Genes: M896_050800-t26_1-p1

6. ATP synthase (four protons for one ATP) (ATPS4r), EC 3.6.3.14
   ADP [cytosol] + 4 H+ [extracellular space] + Phosphate [cytosol] => ATP [cytosol] + H2O [cytosol] + 3 H+ [cytosol]
   Genes: (M896_050040-t26_1-p1 and M896_050960-t26_1-p1 and M896_110230-t26_1-p1 and M896_121160-t26_1-p1) or (M896_050040-t26_1-p1 and M896_050960-t26_1-p1 and M896_110230-t26_1-p1) or (M896_050040-t26_1-p1 and M896_050960-t26_1-p1 and M896_121160-t26_1-p1) or (M896_050040-t26_1-p1 and M896_050960-t26_1-p1) or (M896_050960-t26_1-p1 and M896_050960-t26_1-p1) or M896_050960-t26_1-p1 or M896_121160-t26_1-p1

Genes: M896_020900-t26_1-p1, M896_050800-t26_1-p1, M896_020580-t26_1-p1, M896_021800-t26_1-p1, M896_050040-t26_1-p1, M896_050960-t26_1-p1, M896_110230-t26_1-p1, M896_121160-t26_1-p1